A KEGG organism pathway
Organism: Synechocystis sp. PCC 6714 (Prokaryotes > Bacteria > Cyanobacteriota > Synechocystis)
Genes are placed on KEGG's reference pathway by orthology. The organism may not use every step.

Genes
- secY (D082_25110): Preprotein translocase secY subunit [K03076]
- secE (D082_18020): Preprotein translocase subunit SecE [K03073]
- secG (D082_29890): Preprotein translocase subunit SecG [K03075]
- secD (D082_15470): Protein-export membrane protein SecD [K03072]
- secF (D082_15480): Protein-export membrane protein SecF [K03074]
- oxaA (D082_01090): Inner membrane protein translocase component YidC, short form OxaI-like [K03217]
- secA (D082_08570): Protein export cytoplasm protein SecA ATPase RNA helicase [K03070; EC 7.4.2.8]
- ffh (D082_30120): Signal recognition particle, subunit Ffh SRP54 [K03106; EC 3.6.5.4]
- ftsY (D082_01430): Signal recognition particle receptor protein FtsY (alpha subunit) [K03110]
- D082_10010: Arsenical pump-driving ATPase [K01551; EC 7.3.2.7, 7.3.-.-]
- D082_12300: Twin-arginine translocation protein TatA [K03116]
- D082_18320: Twin-arginine translocation protein TatB [K03116]
- ycf43 (D082_03020): Twin-arginine translocation protein TatC [K03118]
- lepB (D082_15580): Signal peptidase I [K03100; EC 3.4.21.89]
- lepB (D082_34890): Signal peptidase I [K03100; EC 3.4.21.89]

This pathway is Protein export - Synechocystis sp. PCC 6714.
KEGG pathway syj03060
Class: Genetic Information Processing > Folding, sorting and degradation

The protein export is the active transport of proteins from the cytoplasm to the exterior of the cell, or to the periplasmic compartment in Gram-negative bacteria. The sec dependent pathway is the general protein export system that transports newly synthesized proteins into or across the cell membrane. The translocation channel is formed from a conserved trimeric membrane protein complex, called the Sec61/SecY complex. The twin-arginine translocation (Tat) pathway is another protein transport system that transports folded proteins in bacteria, archaea, and chloroplasts. Many Tat systems comprise three functionally different membrane proteins, TatA, TatB, and TatC, but TatA and TatE seem to have overlapping functions, with TatA having by far the more important role.
